# Choline kinase alpha (gene CHKA, UniProt P35790, HMDBP00778, locus 11q13.2); also called CHETK-alpha, CK, EK, Ethanolamine kinase (part 16 of 16)

Organism: Homo sapiens

## Associated metabolites
PC(O-24:0/18:3(6Z,9Z,12Z)); PC(O-24:0/18:3(9Z,12Z,15Z)); PC(O-24:0/20:4(8Z,11Z,14Z,17Z)); PC(P-16:0/18:1(12Z)-2OH(9,10)); PC(P-16:0/18:1(12Z)-O(9S,10R)); PC(P-16:0/18:1(9Z)-O(12,13)); PC(P-16:0/18:2(10E,12Z)+=O(9)); PC(P-16:0/18:2(9Z,11E)+=O(13)); PC(P-16:0/18:3(10,12,15)-OH(9)); PC(P-16:0/18:3(9,11,15)-OH(13)); PC(P-16:0/20:3(5Z,11Z,14Z)-O(8,9)); PC(P-16:0/20:3(5Z,8Z,11Z)-O(14R,15S)); PC(P-16:0/20:3(5Z,8Z,14Z)-O(11S,12R)); PC(P-16:0/20:3(6,8,11)-OH(5)); PC(P-16:0/20:3(8Z,11Z,14Z)-2OH(5,6)); PC(P-16:0/20:3(8Z,11Z,14Z)-O(5,6)); PC(P-16:0/20:4(5E,8Z,12Z,14Z)-OH(11R)); PC(P-16:0/20:4(5Z,7E,11Z,14Z)-OH(9)); PC(P-16:0/20:4(5Z,8Z,10E,14Z)-OH(12S)); PC(P-16:0/20:4(5Z,8Z,11Z,13E)+=O(15)); PC(P-16:0/20:4(5Z,8Z,11Z,13E)-OH(15S)); PC(P-16:0/20:4(5Z,8Z,11Z,14Z)-OH(16R)); PC(P-16:0/20:4(5Z,8Z,11Z,14Z)-OH(17)); PC(P-16:0/20:4(5Z,8Z,11Z,14Z)-OH(18R)); PC(P-16:0/20:4(5Z,8Z,11Z,14Z)-OH(19S)); PC(P-16:0/20:4(5Z,8Z,11Z,14Z)-OH(20)); PC(P-16:0/20:4(6E,8Z,11Z,13E)-2OH(5S,15S)); PC(P-16:0/20:4(6E,8Z,11Z,14Z)+=O(5)); PC(P-16:0/20:4(6E,8Z,11Z,14Z)-OH(5S)); PC(P-16:0/20:4(6Z,8E,10E,14Z)-2OH(5S,12R)); PC(P-16:0/20:4(7E,9E,11Z,13E)-3OH(5S,6R,15S)); PC(P-16:0/20:4(8Z,11Z,14Z,17Z)-2OH(5S,6R)); PC(P-16:0/20:5(5Z,8Z,10E,14Z,17Z)-OH(12)); PC(P-16:0/20:5(5Z,8Z,11Z,14Z,16E)-OH(18)); PC(P-16:0/20:5(5Z,8Z,11Z,14Z,16E)-OH(18R)); PC(P-16:0/20:5(6E,8Z,11Z,14Z,17Z)-OH(5)); PC(P-16:0/20:5(7Z,9Z,11E,13E,17Z)-3OH(5,6,15)); PC(P-16:0/22:5(4Z,7Z,10Z,13Z,19Z)-O(16,17)); PC(P-16:0/22:6(4Z,7Z,10Z,12E,16Z,19Z)-OH(14)); PC(P-16:0/22:6(4Z,7Z,10Z,13E,15E,19Z)-OH(17)); PC(P-16:0/22:6(4Z,7Z,11E,13Z,15E,19Z)-2OH(10S,17)); PC(P-16:0/22:6(4Z,8Z,10Z,13Z,16Z,19Z)-OH(7)); PC(P-16:0/22:6(5Z,7Z,10Z,13Z,16Z,19Z)-OH(4)); PC(P-16:0/22:6(5Z,8E,10Z,13Z,15E,19Z)-2OH(7S, 17S)); PC(P-16:0/5-iso PGF2VI); PC(P-16:0/6 keto-PGF1alpha); PC(P-16:0/LTE4); PC(P-16:0/P-16:0); PC(P-16:0/P-18:1(11Z)); PC(P-16:0/P-18:1(9Z)); PC(P-16:0/PGD1); PC(P-16:0/PGD2); PC(P-16:0/PGE1); PC(P-16:0/PGE2); PC(P-16:0/PGF1alpha); PC(P-16:0/PGF2alpha); PC(P-16:0/PGJ2); PC(P-16:0/TXB2); PC(P-18:0/18:1(12Z)-2OH(9,10)); PC(P-18:0/18:1(12Z)-O(9S,10R)); PC(P-18:0/18:1(9Z)-O(12,13)); PC(P-18:0/18:2(10E,12Z)+=O(9)); PC(P-18:0/18:2(9Z,11E)+=O(13)); PC(P-18:0/18:3(10,12,15)-OH(9)); PC(P-18:0/18:3(9,11,15)-OH(13)); PC(P-18:0/20:3(5Z,11Z,14Z)-O(8,9)); PC(P-18:0/20:3(5Z,8Z,11Z)-O(14R,15S)); PC(P-18:0/20:3(5Z,8Z,14Z)-O(11S,12R)); PC(P-18:0/20:3(6,8,11)-OH(5)); PC(P-18:0/20:3(8Z,11Z,14Z)-2OH(5,6)); PC(P-18:0/20:3(8Z,11Z,14Z)-O(5,6)); PC(P-18:0/20:4(5E,8Z,12Z,14Z)-OH(11R)); PC(P-18:0/20:4(5Z,7E,11Z,14Z)-OH(9)); PC(P-18:0/20:4(5Z,8Z,10E,14Z)-OH(12S)); PC(P-18:0/20:4(5Z,8Z,11Z,13E)+=O(15)); PC(P-18:0/20:4(5Z,8Z,11Z,13E)-OH(15S)); PC(P-18:0/20:4(5Z,8Z,11Z,14Z)-OH(16R)); PC(P-18:0/20:4(5Z,8Z,11Z,14Z)-OH(17)); PC(P-18:0/20:4(5Z,8Z,11Z,14Z)-OH(18R)); PC(P-18:0/20:4(5Z,8Z,11Z,14Z)-OH(19S)); PC(P-18:0/20:4(5Z,8Z,11Z,14Z)-OH(20)); PC(P-18:0/20:4(6E,8Z,11Z,13E)-2OH(5S,15S)); PC(P-18:0/20:4(6E,8Z,11Z,14Z)+=O(5)); PC(P-18:0/20:4(6E,8Z,11Z,14Z)-OH(5S)); PC(P-18:0/20:4(6Z,8E,10E,14Z)-2OH(5S,12R)); PC(P-18:0/20:4(7E,9E,11Z,13E)-3OH(5S,6R,15S)); PC(P-18:0/20:4(8Z,11Z,14Z,17Z)-2OH(5S,6R)); PC(P-18:0/20:5(5Z,8Z,10E,14Z,17Z)-OH(12)); PC(P-18:0/20:5(5Z,8Z,11Z,14Z,16E)-OH(18)); PC(P-18:0/20:5(5Z,8Z,11Z,14Z,16E)-OH(18R)); PC(P-18:0/20:5(6E,8Z,11Z,14Z,17Z)-OH(5)); PC(P-18:0/20:5(7Z,9Z,11E,13E,17Z)-3OH(5,6,15)); PC(P-18:0/22:5(4Z,7Z,10Z,13Z,19Z)-O(16,17)); PC(P-18:0/22:6(4Z,7Z,10Z,12E,16Z,19Z)-OH(14)); PC(P-18:0/22:6(4Z,7Z,10Z,13E,15E,19Z)-OH(17)); PC(P-18:0/22:6(4Z,7Z,11E,13Z,15E,19Z)-2OH(10S,17)); PC(P-18:0/22:6(4Z,8Z,10Z,13Z,16Z,19Z)-OH(7)); PC(P-18:0/22:6(5Z,7Z,10Z,13Z,16Z,19Z)-OH(4)); PC(P-18:0/22:6(5Z,8E,10Z,13Z,15E,19Z)-2OH(7S, 17S)); PC(P-18:0/5-iso PGF2VI); PC(P-18:0/6 keto-PGF1alpha); PC(P-18:0/LTE4); PC(P-18:0/P-18:1(11Z)); PC(P-18:0/P-18:1(9Z)); PC(P-18:0/PGD1); PC(P-18:0/PGD2); PC(P-18:0/PGE1); PC(P-18:0/PGE2); PC(P-18:0/PGF1alpha); PC(P-18:0/PGF2alpha); PC(P-18:0/PGJ2); PC(P-18:0/TXB2); PC(P-18:1(11Z)/18:1(12Z)-2OH(9,10)); PC(P-18:1(11Z)/18:1(12Z)-O(9S,10R)); PC(P-18:1(11Z)/18:1(9Z)-O(12,13)); PC(P-18:1(11Z)/18:2(10E,12Z)+=O(9)); PC(P-18:1(11Z)/18:2(9Z,11E)+=O(13)); PC(P-18:1(11Z)/18:3(10,12,15)-OH(9)); PC(P-18:1(11Z)/18:3(9,11,15)-OH(13)); PC(P-18:1(11Z)/20:3(5Z,11Z,14Z)-O(8,9)); PC(P-18:1(11Z)/20:3(5Z,8Z,11Z)-O(14R,15S)); PC(P-18:1(11Z)/20:3(5Z,8Z,14Z)-O(11S,12R)); PC(P-18:1(11Z)/20:3(6,8,11)-OH(5)); PC(P-18:1(11Z)/20:3(8Z,11Z,14Z)-2OH(5,6)); PC(P-18:1(11Z)/20:3(8Z,11Z,14Z)-O(5,6)); PC(P-18:1(11Z)/20:4(5E,8Z,12Z,14Z)-OH(11R)); PC(P-18:1(11Z)/20:4(5Z,7E,11Z,14Z)-OH(9)); PC(P-18:1(11Z)/20:4(5Z,8Z,10E,14Z)-OH(12S)); PC(P-18:1(11Z)/20:4(5Z,8Z,11Z,13E)+=O(15)); PC(P-18:1(11Z)/20:4(5Z,8Z,11Z,13E)-OH(15S)); PC(P-18:1(11Z)/20:4(5Z,8Z,11Z,14Z)-OH(16R)); PC(P-18:1(11Z)/20:4(5Z,8Z,11Z,14Z)-OH(17)); PC(P-18:1(11Z)/20:4(5Z,8Z,11Z,14Z)-OH(18R)); PC(P-18:1(11Z)/20:4(5Z,8Z,11Z,14Z)-OH(19S)); PC(P-18:1(11Z)/20:4(5Z,8Z,11Z,14Z)-OH(20)); PC(P-18:1(11Z)/20:4(6E,8Z,11Z,13E)-2OH(5S,15S)); PC(P-18:1(11Z)/20:4(6E,8Z,11Z,14Z)+=O(5)); PC(P-18:1(11Z)/20:4(6E,8Z,11Z,14Z)-OH(5S)); PC(P-18:1(11Z)/20:4(6Z,8E,10E,14Z)-2OH(5S,12R)); PC(P-18:1(11Z)/20:4(7E,9E,11Z,13E)-3OH(5S,6R,15S)); PC(P-18:1(11Z)/20:4(8Z,11Z,14Z,17Z)-2OH(5S,6R)); PC(P-18:1(11Z)/20:5(5Z,8Z,10E,14Z,17Z)-OH(12)); PC(P-18:1(11Z)/20:5(5Z,8Z,11Z,14Z,16E)-OH(18)); PC(P-18:1(11Z)/20:5(5Z,8Z,11Z,14Z,16E)-OH(18R)); PC(P-18:1(11Z)/20:5(6E,8Z,11Z,14Z,17Z)-OH(5)); PC(P-18:1(11Z)/20:5(7Z,9Z,11E,13E,17Z)-3OH(5,6,15)); PC(P-18:1(11Z)/22:5(4Z,7Z,10Z,13Z,19Z)-O(16,17)); PC(P-18:1(11Z)/22:6(4Z,7Z,10Z,12E,16Z,19Z)-OH(14)); PC(P-18:1(11Z)/22:6(4Z,7Z,10Z,13E,15E,19Z)-OH(17)); PC(P-18:1(11Z)/22:6(4Z,7Z,11E,13Z,15E,19Z)-2OH(10S,17)); PC(P-18:1(11Z)/22:6(4Z,8Z,10Z,13Z,16Z,19Z)-OH(7)); PC(P-18:1(11Z)/22:6(5Z,7Z,10Z,13Z,16Z,19Z)-OH(4)); PC(P-18:1(11Z)/22:6(5Z,8E,10Z,13Z,15E,19Z)-2OH(7S, 17S)); PC(P-18:1(11Z)/5-iso PGF2VI); PC(P-18:1(11Z)/6 keto-PGF1alpha); PC(P-18:1(11Z)/LTE4); PC(P-18:1(11Z)/P-16:0); PC(P-18:1(11Z)/P-18:0); PC(P-18:1(11Z)/P-18:1(11Z)); PC(P-18:1(11Z)/P-18:1(9Z)); PC(P-18:1(11Z)/PGD1); PC(P-18:1(11Z)/PGD2); PC(P-18:1(11Z)/PGE1); PC(P-18:1(11Z)/PGE2); PC(P-18:1(11Z)/PGF1alpha); PC(P-18:1(11Z)/PGF2alpha); PC(P-18:1(11Z)/PGJ2); PC(P-18:1(11Z)/TXB2); PC(P-18:1(9Z)/18:1(12Z)-2OH(9,10)); PC(P-18:1(9Z)/18:1(12Z)-O(9S,10R)); PC(P-18:1(9Z)/18:1(9Z)-O(12,13)); PC(P-18:1(9Z)/18:2(10E,12Z)+=O(9)); PC(P-18:1(9Z)/18:2(9Z,11E)+=O(13)); PC(P-18:1(9Z)/18:3(10,12,15)-OH(9)); PC(P-18:1(9Z)/18:3(9,11,15)-OH(13)); PC(P-18:1(9Z)/20:3(5Z,11Z,14Z)-O(8,9)); PC(P-18:1(9Z)/20:3(5Z,8Z,11Z)-O(14R,15S)); PC(P-18:1(9Z)/20:3(5Z,8Z,14Z)-O(11S,12R)); PC(P-18:1(9Z)/20:3(6,8,11)-OH(5)); PC(P-18:1(9Z)/20:3(8Z,11Z,14Z)-2OH(5,6)); PC(P-18:1(9Z)/20:3(8Z,11Z,14Z)-O(5,6)); PC(P-18:1(9Z)/20:4(5E,8Z,12Z,14Z)-OH(11R)); PC(P-18:1(9Z)/20:4(5Z,7E,11Z,14Z)-OH(9)); PC(P-18:1(9Z)/20:4(5Z,8Z,10E,14Z)-OH(12S)); PC(P-18:1(9Z)/20:4(5Z,8Z,11Z,13E)+=O(15)); PC(P-18:1(9Z)/20:4(5Z,8Z,11Z,13E)-OH(15S)); PC(P-18:1(9Z)/20:4(5Z,8Z,11Z,14Z)-OH(16R)); PC(P-18:1(9Z)/20:4(5Z,8Z,11Z,14Z)-OH(17)); PC(P-18:1(9Z)/20:4(5Z,8Z,11Z,14Z)-OH(18R)); PC(P-18:1(9Z)/20:4(5Z,8Z,11Z,14Z)-OH(19S)); PC(P-18:1(9Z)/20:4(5Z,8Z,11Z,14Z)-OH(20)); PC(P-18:1(9Z)/20:4(6E,8Z,11Z,13E)-2OH(5S,15S)); PC(P-18:1(9Z)/20:4(6E,8Z,11Z,14Z)+=O(5)); PC(P-18:1(9Z)/20:4(6E,8Z,11Z,14Z)-OH(5S)); PC(P-18:1(9Z)/20:4(6Z,8E,10E,14Z)-2OH(5S,12R)); PC(P-18:1(9Z)/20:4(7E,9E,11Z,13E)-3OH(5S,6R,15S)); PC(P-18:1(9Z)/20:4(8Z,11Z,14Z,17Z)-2OH(5S,6R)); PC(P-18:1(9Z)/20:5(5Z,8Z,10E,14Z,17Z)-OH(12)); PC(P-18:1(9Z)/20:5(5Z,8Z,11Z,14Z,16E)-OH(18)); PC(P-18:1(9Z)/20:5(5Z,8Z,11Z,14Z,16E)-OH(18R)); PC(P-18:1(9Z)/20:5(6E,8Z,11Z,14Z,17Z)-OH(5)); PC(P-18:1(9Z)/20:5(7Z,9Z,11E,13E,17Z)-3OH(5,6,15)); PC(P-18:1(9Z)/22:5(4Z,7Z,10Z,13Z,19Z)-O(16,17)); PC(P-18:1(9Z)/22:6(4Z,7Z,10Z,12E,16Z,19Z)-OH(14)); PC(P-18:1(9Z)/22:6(4Z,7Z,10Z,13E,15E,19Z)-OH(17)); PC(P-18:1(9Z)/22:6(4Z,7Z,11E,13Z,15E,19Z)-2OH(10S,17)); PC(P-18:1(9Z)/22:6(4Z,8Z,10Z,13Z,16Z,19Z)-OH(7)); PC(P-18:1(9Z)/22:6(5Z,7Z,10Z,13Z,16Z,19Z)-OH(4)); PC(P-18:1(9Z)/22:6(5Z,8E,10Z,13Z,15E,19Z)-2OH(7S, 17S)); PC(P-18:1(9Z)/5-iso PGF2VI); PC(P-18:1(9Z)/6 keto-PGF1alpha); PC(P-18:1(9Z)/LTE4); PC(P-18:1(9Z)/P-16:0); PC(P-18:1(9Z)/P-18:0); PC(P-18:1(9Z)/P-18:1(11Z)); PC(P-18:1(9Z)/P-18:1(9Z)); PC(P-18:1(9Z)/PGD1); PC(P-18:1(9Z)/PGD2); PC(P-18:1(9Z)/PGE1); PC(P-18:1(9Z)/PGE2); PC(P-18:1(9Z)/PGF1alpha); PC(P-18:1(9Z)/PGF2alpha); PC(P-18:1(9Z)/PGJ2); PC(P-18:1(9Z)/TXB2); PC(PGD1/14:0); PC(PGD1/14:1(9Z)); PC(PGD1/16:0); PC(PGD1/16:1(9Z)); PC(PGD1/17:0); PC(PGD1/18:0); PC(PGD1/18:1(11Z)); PC(PGD1/18:1(9Z)); PC(PGD1/18:2(9Z,12Z)); PC(PGD1/18:3(6Z,9Z,12Z)); PC(PGD1/18:3(9Z,12Z,15Z)); PC(PGD1/18:4(6Z,9Z,12Z,15Z)); PC(PGD1/20:0); PC(PGD1/20:1(11Z)); PC(PGD1/20:2(11Z,14Z)); PC(PGD1/20:3(5Z,8Z,11Z)); PC(PGD1/20:3(8Z,11Z,14Z)); PC(PGD1/20:4(5Z,8Z,11Z,14Z)); PC(PGD1/20:4(8Z,11Z,14Z,17Z)); PC(PGD1/20:5(5Z,8Z,11Z,14Z,17Z)); PC(PGD1/22:0); PC(PGD1/22:1(13Z)); PC(PGD1/22:2(13Z,16Z)); PC(PGD1/22:3(10Z,13Z,16Z)); PC(PGD1/22:4(7Z,10Z,13Z,16Z)); PC(PGD1/22:5(4Z,7Z,10Z,13Z,16Z)); PC(PGD1/22:5(7Z,10Z,13Z,16Z,19Z)); PC(PGD1/22:6(4Z,7Z,10Z,13Z,16Z,19Z)); PC(PGD1/24:0); PC(PGD1/24:1(15Z)); PC(PGD1/2:0); PC(PGD1/DiMe(11,3)); PC(PGD1/DiMe(11,5)); PC(PGD1/DiMe(13,5)); PC(PGD1/DiMe(9,3)); PC(PGD1/DiMe(9,5)); PC(PGD1/P-16:0); PC(PGD1/P-18:0); PC(PGD1/P-18:1(11Z)); PC(PGD1/P-18:1(9Z)); PC(PGD2/14:0); PC(PGD2/14:1(9Z)); PC(PGD2/15:0); PC(PGD2/16:0); PC(PGD2/16:1(9Z)); PC(PGD2/17:0); PC(PGD2/18:0); PC(PGD2/18:1(11Z)); PC(PGD2/18:1(9Z)); PC(PGD2/18:2(9Z,12Z)); PC(PGD2/18:3(6Z,9Z,12Z)); PC(PGD2/18:3(9Z,12Z,15Z)); PC(PGD2/18:4(6Z,9Z,12Z,15Z)); PC(PGD2/20:0); PC(PGD2/20:1(11Z)); PC(PGD2/20:2(11Z,14Z)); PC(PGD2/20:3(5Z,8Z,11Z)); PC(PGD2/20:3(8Z,11Z,14Z)); PC(PGD2/20:4(5Z,8Z,11Z,14Z)); PC(PGD2/20:4(8Z,11Z,14Z,17Z)); PC(PGD2/20:5(5Z,8Z,11Z,14Z,17Z)); PC(PGD2/22:0); PC(PGD2/22:1(13Z)); PC(PGD2/22:2(13Z,16Z)); PC(PGD2/22:3(10Z,13Z,16Z)); PC(PGD2/22:4(7Z,10Z,13Z,16Z)); PC(PGD2/22:5(4Z,7Z,10Z,13Z,16Z)); PC(PGD2/22:5(7Z,10Z,13Z,16Z,19Z)); PC(PGD2/22:6(4Z,7Z,10Z,13Z,16Z,19Z)); PC(PGD2/24:0); PC(PGD2/24:1(15Z)); PC(PGD2/2:0); PC(PGD2/DiMe(11,3)); PC(PGD2/DiMe(11,5)); PC(PGD2/DiMe(13,5)); PC(PGD2/DiMe(9,3)); PC(PGD2/DiMe(9,5)); PC(PGD2/P-16:0); PC(PGD2/P-18:0); PC(PGD2/P-18:1(11Z)); PC(PGD2/P-18:1(9Z)); PC(PGE1/14:0); PC(PGE1/14:1(9Z)); PC(PGE1/15:0); PC(PGE1/16:0); PC(PGE1/16:1(9Z)); PC(PGE1/17:0); PC(PGE1/18:0); PC(PGE1/18:1(11Z)); PC(PGE1/18:1(9Z)); PC(PGE1/18:2(9Z,12Z)); PC(PGE1/18:3(6Z,9Z,12Z)); PC(PGE1/18:3(9Z,12Z,15Z)); PC(PGE1/18:4(6Z,9Z,12Z,15Z)); PC(PGE1/20:0); PC(PGE1/20:1(11Z)); PC(PGE1/20:2(11Z,14Z)); PC(PGE1/20:3(5Z,8Z,11Z)); PC(PGE1/20:3(8Z,11Z,14Z)); PC(PGE1/20:4(5Z,8Z,11Z,14Z)); PC(PGE1/20:4(8Z,11Z,14Z,17Z)); PC(PGE1/20:5(5Z,8Z,11Z,14Z,17Z)); PC(PGE1/22:0); PC(PGE1/22:1(13Z)); PC(PGE1/22:2(13Z,16Z)); PC(PGE1/22:3(10Z,13Z,16Z)); PC(PGE1/22:4(7Z,10Z,13Z,16Z)); PC(PGE1/22:5(4Z,7Z,10Z,13Z,16Z)); PC(PGE1/22:5(7Z,10Z,13Z,16Z,19Z)); PC(PGE1/22:6(4Z,7Z,10Z,13Z,16Z,19Z)); PC(PGE1/24:0); PC(PGE1/24:1(15Z)); PC(PGE1/2:0); PC(PGE1/DiMe(11,3)); PC(PGE1/DiMe(11,5)); PC(PGE1/DiMe(13,5)); PC(PGE1/DiMe(9,3)); PC(PGE1/DiMe(9,5)); PC(PGE1/P-16:0); PC(PGE1/P-18:0); PC(PGE1/P-18:1(11Z)); PC(PGE1/P-18:1(9Z)); PC(PGE2/14:0); PC(PGE2/14:1(9Z)); PC(PGE2/15:0); PC(PGE2/16:0); PC(PGE2/16:1(9Z)); PC(PGE2/17:0); PC(PGE2/18:0); PC(PGE2/18:1(11Z)); PC(PGE2/18:1(9Z)); PC(PGE2/18:2(9Z,12Z)); PC(PGE2/18:3(6Z,9Z,12Z)); PC(PGE2/18:3(9Z,12Z,15Z)); PC(PGE2/18:4(6Z,9Z,12Z,15Z)); PC(PGE2/20:0); PC(PGE2/20:1(11Z)); PC(PGE2/20:2(11Z,14Z)); PC(PGE2/20:3(5Z,8Z,11Z)); PC(PGE2/20:3(8Z,11Z,14Z)); PC(PGE2/20:4(5Z,8Z,11Z,14Z)); PC(PGE2/20:4(8Z,11Z,14Z,17Z)); PC(PGE2/20:5(5Z,8Z,11Z,14Z,17Z)); PC(PGE2/22:0); PC(PGE2/22:1(13Z)); PC(PGE2/22:2(13Z,16Z)); PC(PGE2/22:3(10Z,13Z,16Z)); PC(PGE2/22:4(7Z,10Z,13Z,16Z)); PC(PGE2/22:5(4Z,7Z,10Z,13Z,16Z)); PC(PGE2/22:5(7Z,10Z,13Z,16Z,19Z)); PC(PGE2/22:6(4Z,7Z,10Z,13Z,16Z,19Z)); PC(PGE2/24:0); PC(PGE2/24:1(15Z)); PC(PGE2/2:0); PC(PGE2/DiMe(11,3)); PC(PGE2/DiMe(11,5)); PC(PGE2/DiMe(13,5)); PC(PGE2/DiMe(9,3)); PC(PGE2/DiMe(9,5)); PC(PGE2/P-16:0); PC(PGE2/P-18:0); PC(PGE2/P-18:1(11Z)); PC(PGE2/P-18:1(9Z)); PC(PGF1alpha/14:0); PC(PGF1alpha/14:1(9Z)); PC(PGF1alpha/15:0); PC(PGF1alpha/16:0); PC(PGF1alpha/16:1(9Z)); PC(PGF1alpha/17:0); PC(PGF1alpha/18:0); PC(PGF1alpha/18:1(11Z)); PC(PGF1alpha/18:1(9Z)); PC(PGF1alpha/18:2(9Z,12Z)); PC(PGF1alpha/18:3(6Z,9Z,12Z)); PC(PGF1alpha/18:3(9Z,12Z,15Z)); PC(PGF1alpha/18:4(6Z,9Z,12Z,15Z)); PC(PGF1alpha/20:0); PC(PGF1alpha/20:1(11Z)); PC(PGF1alpha/20:2(11Z,14Z)); PC(PGF1alpha/20:3(5Z,8Z,11Z)); PC(PGF1alpha/20:3(8Z,11Z,14Z)); PC(PGF1alpha/20:4(5Z,8Z,11Z,14Z)); PC(PGF1alpha/20:4(8Z,11Z,14Z,17Z)); PC(PGF1alpha/20:5(5Z,8Z,11Z,14Z,17Z)); PC(PGF1alpha/22:0); PC(PGF1alpha/22:1(13Z)); PC(PGF1alpha/22:2(13Z,16Z)); PC(PGF1alpha/22:3(10Z,13Z,16Z)); PC(PGF1alpha/22:4(7Z,10Z,13Z,16Z)); PC(PGF1alpha/22:5(4Z,7Z,10Z,13Z,16Z)); PC(PGF1alpha/22:5(7Z,10Z,13Z,16Z,19Z)); PC(PGF1alpha/22:6(4Z,7Z,10Z,13Z,16Z,19Z)); PC(PGF1alpha/24:0); PC(PGF1alpha/24:1(15Z)); PC(PGF1alpha/2:0); PC(PGF1alpha/DiMe(11,3)); PC(PGF1alpha/DiMe(11,5)); PC(PGF1alpha/DiMe(13,5)); PC(PGF1alpha/DiMe(9,3)); PC(PGF1alpha/DiMe(9,5)); PC(PGF1alpha/P-16:0); PC(PGF1alpha/P-18:0); PC(PGF1alpha/P-18:1(11Z)); PC(PGF1alpha/P-18:1(9Z)); PC(PGF2alpha/14:0); PC(PGF2alpha/14:1(9Z)); PC(PGF2alpha/15:0); PC(PGF2alpha/16:0); PC(PGF2alpha/16:1(9Z)); PC(PGF2alpha/17:0); PC(PGF2alpha/18:0); PC(PGF2alpha/18:1(11Z)); PC(PGF2alpha/18:1(9Z)); PC(PGF2alpha/18:2(9Z,12Z)); PC(PGF2alpha/18:3(6Z,9Z,12Z)); PC(PGF2alpha/18:3(9Z,12Z,15Z)); PC(PGF2alpha/18:4(6Z,9Z,12Z,15Z)); PC(PGF2alpha/20:0); PC(PGF2alpha/20:1(11Z)); PC(PGF2alpha/20:2(11Z,14Z)); PC(PGF2alpha/20:3(5Z,8Z,11Z)); PC(PGF2alpha/20:3(8Z,11Z,14Z)); PC(PGF2alpha/20:4(5Z,8Z,11Z,14Z)); PC(PGF2alpha/20:4(8Z,11Z,14Z,17Z)); PC(PGF2alpha/20:5(5Z,8Z,11Z,14Z,17Z)); PC(PGF2alpha/22:0); PC(PGF2alpha/22:1(13Z)); PC(PGF2alpha/22:2(13Z,16Z)); PC(PGF2alpha/22:3(10Z,13Z,16Z)); PC(PGF2alpha/22:4(7Z,10Z,13Z,16Z)); PC(PGF2alpha/22:5(4Z,7Z,10Z,13Z,16Z)); PC(PGF2alpha/22:5(7Z,10Z,13Z,16Z,19Z)); PC(PGF2alpha/22:6(4Z,7Z,10Z,13Z,16Z,19Z)); PC(PGF2alpha/24:0); PC(PGF2alpha/24:1(15Z)); PC(PGF2alpha/2:0); PC(PGF2alpha/DiMe(11,3)); PC(PGF2alpha/DiMe(11,5)); PC(PGF2alpha/DiMe(13,5)); PC(PGF2alpha/DiMe(9,3)); PC(PGF2alpha/DiMe(9,5)); PC(PGF2alpha/P-16:0); PC(PGF2alpha/P-18:0); PC(PGF2alpha/P-18:1(11Z)); PC(PGF2alpha/P-18:1(9Z)); PC(PGJ2/14:0); PC(PGJ2/14:1(9Z)); PC(PGJ2/15:0); PC(PGJ2/16:0); PC(PGJ2/16:1(9Z)); PC(PGJ2/17:0); PC(PGJ2/18:0); PC(PGJ2/18:1(11Z)); PC(PGJ2/18:1(9Z)); PC(PGJ2/18:2(9Z,12Z)); PC(PGJ2/18:3(6Z,9Z,12Z)); PC(PGJ2/18:3(9Z,12Z,15Z)); PC(PGJ2/18:4(6Z,9Z,12Z,15Z)); PC(PGJ2/20:0); PC(PGJ2/20:1(11Z)); PC(PGJ2/20:2(11Z,14Z)); PC(PGJ2/20:3(5Z,8Z,11Z)); PC(PGJ2/20:3(8Z,11Z,14Z)); PC(PGJ2/20:4(5Z,8Z,11Z,14Z)); PC(PGJ2/20:4(8Z,11Z,14Z,17Z)); PC(PGJ2/20:5(5Z,8Z,11Z,14Z,17Z)); PC(PGJ2/22:0); PC(PGJ2/22:1(13Z)); PC(PGJ2/22:2(13Z,16Z)); PC(PGJ2/22:3(10Z,13Z,16Z)); PC(PGJ2/22:4(7Z,10Z,13Z,16Z)); PC(PGJ2/22:5(4Z,7Z,10Z,13Z,16Z)); PC(PGJ2/22:5(7Z,10Z,13Z,16Z,19Z)); PC(PGJ2/22:6(4Z,7Z,10Z,13Z,16Z,19Z)); PC(PGJ2/24:0); PC(PGJ2/24:1(15Z)); PC(PGJ2/2:0); PC(PGJ2/DiMe(11,3)); PC(PGJ2/DiMe(11,5)); PC(PGJ2/DiMe(13,5)); PC(PGJ2/DiMe(9,3)); PC(PGJ2/DiMe(9,5)); PC(PGJ2/P-16:0); PC(PGJ2/P-18:0); PC(PGJ2/P-18:1(11Z)); PC(PGJ2/P-18:1(9Z)); PC(TXB2/14:0); PC(TXB2/14:1(9Z)); PC(TXB2/15:0); PC(TXB2/16:0); PC(TXB2/16:1(9Z)); PC(TXB2/17:0); PC(TXB2/18:0); PC(TXB2/18:1(11Z)); PC(TXB2/18:1(9Z)); PC(TXB2/18:2(9Z,12Z)); PC(TXB2/18:3(6Z,9Z,12Z)); PC(TXB2/18:3(9Z,12Z,15Z)); PC(TXB2/18:4(6Z,9Z,12Z,15Z)); PC(TXB2/20:0); PC(TXB2/20:1(11Z)); PC(TXB2/20:2(11Z,14Z)); PC(TXB2/20:3(5Z,8Z,11Z)); PC(TXB2/20:3(8Z,11Z,14Z)); PC(TXB2/20:4(5Z,8Z,11Z,14Z)); PC(TXB2/20:4(8Z,11Z,14Z,17Z)); PC(TXB2/20:5(5Z,8Z,11Z,14Z,17Z)); PC(TXB2/22:0); PC(TXB2/22:1(13Z)); PC(TXB2/22:2(13Z,16Z)); PC(TXB2/22:3(10Z,13Z,16Z)); PC(TXB2/22:4(7Z,10Z,13Z,16Z)); PC(TXB2/22:5(4Z,7Z,10Z,13Z,16Z)); PC(TXB2/22:5(7Z,10Z,13Z,16Z,19Z)); PC(TXB2/22:6(4Z,7Z,10Z,13Z,16Z,19Z)); PC(TXB2/24:0); PC(TXB2/24:1(15Z)); PC(TXB2/2:0); PC(TXB2/DiMe(11,3)); PC(TXB2/DiMe(11,5)); PC(TXB2/DiMe(13,5)); PC(TXB2/DiMe(9,3)); PC(TXB2/DiMe(9,5)); PC(TXB2/P-16:0); PC(TXB2/P-18:0); PC(TXB2/P-18:1(11Z)); PC(TXB2/P-18:1(9Z))

## Gene Ontology
Biological process: choline metabolic process; phosphatidylethanolamine biosynthetic process; lipid transport
Cellular component: cytosol
Molecular function: ATP binding; drug binding; signal transducer activity; choline binding; choline kinase activity; cholinesterase activity; ethanolamine kinase activity

## References
PMID 15489334, PMID 16554811, PMID 19915674, PMID 1618328, PMID 17007874